Glycine, serine and threonine metabolism in Saccharomyces cerevisiae S288C
Subsystem of Model Exported from COBRA Toolbox (hongzhonglu/yeast_GEM_multi_omics_analysis), a genome-scale metabolic model of Saccharomyces cerevisiae S288C. It holds 23 reactions and 19 genes.

1. aspartate kinase
   ATP + L-aspartate → 4-phospho-L-aspartate + ADP  (cytoplasm)
   Genes: HOM3

2. aspartate-semialdehyde dehydrogenase
   4-phospho-L-aspartate + H+ + NADPH → L-aspartate 4-semialdehyde + NADP(+) + phosphate  (cytoplasm)
   Genes: HOM2

3. homoserine dehydrogenase (NADH)
   H+ + L-aspartate 4-semialdehyde + NADH → L-homoserine + NAD  (cytoplasm)
   Genes: HOM6

4. homoserine kinase
   ATP + L-homoserine → ADP + H+ + O-phospho-L-homoserine  (cytoplasm)
   Genes: THR1

5. threonine synthase
   H2O + O-phospho-L-homoserine → L-threonine + phosphate  (cytoplasm)
   Genes: THR4

6. L-threonine deaminase
   L-threonine → 2-oxobutanoate + ammonium  (cytoplasm)
   Genes: CHA1

7. homoserine dehydrogenase (NADP)
   H+ + L-aspartate 4-semialdehyde + NADPH → L-homoserine + NADP(+)  (cytoplasm)
   Genes: HOM6

8. L-allo-threonine dehydrogenase
   L-allothreonine + NADP(+) ⇌ H+ + L-2-amino-3-oxobutanoate + NADPH  (cytoplasm)
   Genes: ORA1

9. glycine C-acetyltransferase
   CoA + L-2-amino-3-oxobutanoate → acetyl-CoA + L-glycine  (cytoplasm)

10. glycine hydroxymethyltransferase
   L-serine + THF ⇌ 5,10-methylenetetrahydrofolate + H2O + L-glycine  (cytoplasm)
   Genes: SHM2
   Note: alternative MetaNetX ID MNXR124474 (PR #220)

11. L-2-amino-3-oxobutanoate decarboxylation (spontaneous)
   H+ + L-2-amino-3-oxobutanoate → aminoacetone + CO2  (cytoplasm)

12. Aminoacetone:oxygen oxidoreductase(deaminating)(flavin-containing)
   aminoacetone + H2O + oxygen → ammonium + hydrogen peroxide + methylglyoxal  (cytoplasm)

13. L-serine dehydrogenase
   L-serine + NADP(+) → H+ + L-alpha-formylglycine + NADPH  (cytoplasm)
   Genes: ORA1

14. glycine hydroxymethyltransferase
   L-serine + THF ⇌ 5,10-methylenetetrahydrofolate + H2O + L-glycine  (cytoplasm)
   Genes: SHM1
   Note: alternative MetaNetX ID MNXR124474 (PR #220)

15. glycine cleavage system
   L-glycine + NAD + THF → 5,10-methylenetetrahydrofolate + ammonium + CO2 + NADH  (cytoplasm)
   Genes: GCV3 and GCV1 and LPD1 and GCV2

16. glycine-cleavage complex (lipoamide)
   dihydrolipoamide + NAD → H+ + lipoamide + NADH  (cytoplasm)
   Genes: (GCV3 and GCV1 and LPD1 and GCV2) or (KGD2 and LPD1 and KGD1)

17. phosphoglycerate dehydrogenase
   3-phosphonato-D-glycerate(3-) + NAD → 3-phospho-hydroxypyruvate + H+ + NADH  (cytoplasm)
   Genes: SER3 or SER33

18. phosphoserine transaminase
   3-phospho-hydroxypyruvate + L-glutamate → 2-oxoglutarate + 3-phospho-serine  (cytoplasm)
   Genes: SER1

19. phosphoglycerate dehydrogenase
   NAD + 2-hydroxyglutarate ⇌ 2-oxoglutarate + H+ + NADH  (cytoplasm)
   Genes: SER33 or SER3
   Note: metabolites observed in metabolomics data (PR #156)

20. phosphoserine phosphatase (L-serine)
   3-phospho-serine + H2O → L-serine + phosphate  (cytoplasm)
   Genes: SER2

21. L-serine deaminase
   L-serine → ammonium + pyruvate  (cytoplasm)
   Genes: CHA1

22. acid phosphatase / phosphotransferase
   H2O + O-phospho-L-threonine → L-threonine + phosphate  (cytoplasm)

23. D-O-Phosphoserine phosphohydrolase
   H2O + O-phosphonatooxy-D-serine(2-) ⇌ phosphate + D-Serine  (cytoplasm)